# RNA degradation - Thalassolituus oleivorans R6-15
KEGG pathway tor03018
Organism: Thalassolituus oleivorans R6-15 (Prokaryotes > Bacteria > other Gammaproteobacteria > Thalassolituus)
The steps and any description are KEGG's general ones. This genome's genes are matched to them by orthology.
Class: Genetic Information Processing > Folding, sorting and degradation

The correct processing, quality control and turnover of cellular RNA molecules are critical to many aspects in the expression of genetic information. In eukaryotes, two major pathways of mRNA decay exist and both pathways are initiated by poly(A) shortening of the mRNA. In the 5' to 3' pathway, this is followed by decapping which then permits the 5' to 3' exonucleolytic degradation of transcripts. In the 3' to 5' pathway, the exosome, a large multisubunit complex, plays a key role. The exosome exists in archaeal cells, too. In bacteria, endoribonuclease E, a key enzyme involved in RNA decay and processing, organizes a protein complex called degradosome. RNase E or R interacts with the phosphate-dependent exoribonuclease polynucleotide phosphorylase, DEAD-box helicases, and additional factors in the RNA-degrading complex.

Genes
  R615_16860: RNA pyrophosphohydrolase [K08311; EC 3.6.1.-]
  R615_09345: ribonuclease E [K08300; EC 3.1.26.12]
  R615_09700: RNA helicase [K03732; EC 5.6.2.7]
  eno (R615_02230): enolase [K01689; EC 4.2.1.11]
  R615_04070: polynucleotide phosphorylase/polyadenylase [K00962; EC 2.7.7.8]
  R615_13705: RNA helicase [K11927; EC 5.6.2.7]
  R615_07505: DEAD/DEAH box helicase [K11927; EC 5.6.2.7]
  R615_01160: DEAD/DEAH box helicase [K11927; EC 5.6.2.7]
  R615_15055: exoribonuclease R [K12573; EC 3.1.13.1]
  R615_04225: RNA helicase [K05592; EC 5.6.2.7]
  R615_01570: ATP-dependent DNA helicase RecQ [K03654; EC 5.6.2.4]
  rho (R615_16670): transcription termination factor Rho [K03628]
  R615_01660: beta-lactamase [K12574; EC 3.1.-.-]
  dnaK (R615_03940): molecular chaperone DnaK [K04043]
  groEL (R615_13785): molecular chaperone GroEL [K04077; EC 5.6.1.7]
  R615_02495: RNA chaperone Hfq [K03666]
  R615_16655: polyphosphate kinase [K00937; EC 2.7.4.1]
  R615_02620: poly(A) polymerase [K00970; EC 2.7.7.19]
